AGORA2 Bifidobacterium animalis subsp lactis B420: Glutamate metabolism
Organism: Bifidobacterium animalis subsp lactis B420
8 reactions and 14 genes.

reaction | equation | compartment | EC | gene rule | PMID
D-Glutamate hydro-lyase (cyclizing) | D-Glutamate ⇌ 5-Oxo-D-proline + Water | cytosol | - | W7Y_RS05710 | -
glutamate racemase | D-Glutamate ⇌ L-glutamate | cytosol | 5.1.1.3 | 1168290.3.1254.peg | -
L-Alanine Transaminase | 2-Oxoglutarate + L-alanine ⇌ L-glutamate + Pyruvate | cytosol | 2.6.1.2 | 1168290.3.696.peg or 1168290.3.835.peg or 1168290.3.837.peg | -
ATP:L-glutamate 1-phosphotransferase | ATP + L-glutamate + proton ⇌ ADP + L-Glutamyl 1-phosphate | cytosol | - | WP_004217923.1 or W7Y_RS04210 | -
Glutamine Synthetase | ATP + L-glutamate + Ammonium → ADP + L-glutamine + proton + hydrogenphosphate | cytosol | 6.3.1.2 | 1168290.3.1209_18.peg or 1168290.3.703_18.peg | -
L-Glutamate:NADP+ oxidoreductase (transaminating) | 2 L-glutamate + Nicotinamide adenine dinucleotide phosphate ⇌ 2-Oxoglutarate + L-glutamine + proton + Nicotinamide adenine dinucleotide phosphate - reduced | cytosol | 1.4.1.13 | W7Y_RS04415 and W7Y_RS04420 | -
glutamate dehydrogenase (NADP) | L-glutamate + Water + Nicotinamide adenine dinucleotide phosphate ⇌ 2-Oxoglutarate + proton + Nicotinamide adenine dinucleotide phosphate - reduced + Ammonium | cytosol | 1.4.1.4 | 1168290.3.10_8.peg | -
glutamate synthase (NADH2) | 2-Oxoglutarate + L-glutamine + proton + Nicotinamide adenine dinucleotide - reduced → 2 L-glutamate + Nicotinamide adenine dinucleotide | cytosol | 1.4.1.13 | 1168290.3.882_2.peg or 1168290.3.883_1.peg | -

Genes: 1168290.3.696.peg, 1168290.3.835.peg, 1168290.3.837.peg, WP_004217923.1, W7Y_RS04210, 1168290.3.1209_18.peg, 1168290.3.703_18.peg, 1168290.3.10_8.peg, W7Y_RS05710, W7Y_RS04415, W7Y_RS04420, 1168290.3.1254.peg, 1168290.3.882_2.peg, 1168290.3.883_1.peg